Organism: Mus musculus
Category: Metabolic
Propagated by homology from PW035747

Reactions among these elements:
1. Dihydroxyacetone phosphate + NADH => Glycerol 3-phosphate + NAD; catalysed by Glycerol-3-phosphate dehydrogenase [NAD(+)], cytoplasmic (Gpd1)
2. Eicosadienoyl-CoA + Glycerol 3-phosphate => Coenzyme A + LysoPA(20:2(11Z,14Z)/0:0); catalysed by Glycerol-3-phosphate acyltransferase (Gpam)
3. LysoPA(20:2(11Z,14Z)/0:0) + Nervonoyl-CoA => Coenzyme A + PA(20:2(11Z,14Z)/24:1(15Z)); catalysed by 1-Acyl-sn-glycerol-3-phosphate acyltransferase (Agpat2)
4. PA(20:2(11Z,14Z)/24:1(15Z)) + Water => DG(20:2(11Z,14Z)/24:1(15Z)/0:0) + Phosphate; catalysed by Phosphatidate phosphatase (Lpin1)
5. DG(20:2(11Z,14Z)/24:1(15Z)/0:0) + Stearidonoyl-CoA => TG(20:2(11Z,14Z)/24:1(15Z)/18:4(6Z,9Z,12Z,15Z)) + Coenzyme A; catalysed by Diacylglycerol O-acyltransferase

Proteins:
Glycerol-3-phosphate dehydrogenase [NAD(+)], cytoplasmic (Gpd1, P13707); Glycerol-3-phosphate dehydrogenase [NAD(+)], cytoplasmic (Gpd1, Q5DTS5); Glycerol-3-phosphate acyltransferase; 1-acyl-sn-glycerol-3-phosphate acyltransferase

Genes in the diagram:
Gpam, Agpat1, Lpin1, Dgat1

Metabolites:
Coenzyme A; DG(20:2(11Z,14Z)/24:1(15Z)/0:0); Dihydroxyacetone phosphate; Eicosadienoyl-CoA; Glycerol 3-phosphate; Hydrogen Ion; LysoPA(20:2(11Z,14Z)/0:0); NAD; NADH; Nervonoyl-CoA; PA(20:2(11Z,14Z)/24:1(15Z)); Phosphate; Stearidonoyl-CoA; TG(20:2(11Z,14Z)/24:1(15Z)/18:4(6Z,9Z,12Z,15Z)); Water

Summary:
A triglyceride (TG, triacylglycerol, TAG, or triacylglyceride) is an ester derived from glycerol and three fatty acids. Triglycerides are the main constituents of body fat in humans and other animals, as well as vegetable fat. They are also present in the blood to enable the bidirectional transference of adipose fat and blood glucose from the liver, and are a major component of human skin oils. (Wikipedia) De novo biosynthesis of triglycerides is also known as the phosphatidic acid pathway, and it is mainly associated with the liver and adipose tissue. All membrane-localized enzymes are coloured dark green in the image. First, dihydroxyacetone phosphate (or glycerone phosphate) from glycolysis is used by the cytosolic enzyme glycerol-3-phosphate dehydrogenase [NAD(+)] to synthesize sn-glycerol 3-phosphate. Second, the mitochondrial outer membrane enzyme glycerol-3-phosphate acyltransferase esterifies an acyl-group to the sn-1 position of sn-glycerol 3-phosphate to form 1-acyl-sn-glycerol 3-phosphate (lysophosphatidic acid or LPA). The next three steps are localized to the endoplasmic reticulum membrane. The enzyme 1-acyl-sn-glycerol-3-phosphate acyltransferase converts LPA into phosphatidic acid (1,2-diacyl-sn-glycerol 3-phosphate) by esterifying an acyl-group to the sn-2 position of the glycerol backbone. Next, magnesium-dependent phosphatidate phosphatase catalyzes the conversion of phosphatidic acid into diacylglycerol. Last, the enzyme diacylglycerol O-acyltransferase synthesizes triacylglycerol from diacylglycerol and a fatty acyl-CoA.

Pathway: De Novo Triacylglycerol Biosynthesis TG(20:2(11Z,14Z)/24:1(15Z)/18:4(6Z,9Z,12Z,15Z)) (PW142922)